KBase model GCF_000750535.1: Glycine, serine and threonine metabolism
Organism: Weissella ceti
9 reactions and 3 genes.
The model file names no subsystems; reactions are grouped by the subsystem or pathway that their identifiers have in BiGG, VMH, KEGG or MetaCyc, so a group may be only a fragment of its pathway.

- H2O + Glycine + 5-10-Methylenetetrahydrofolate <-> L-Serine + Tetrahydrofolate in the cytosol. 5,10-Methylenetetrahydrofolate:glycine hydroxymethyltransferase (EC 2.1.2.1), encoded by WS105_RS06300. KEGG R00945.
- ATP + L-Homoserine <-> ADP + H+ + O-Phospho-L-homoserine in the cytosol. ATP:L-homoserine O-phosphotransferase (EC 2.7.1.39), encoded by WS105_RS04725. KEGG R01771.
- H2O + Cystathionine <-> NH3 + L-Cysteine + 2-Oxobutyrate in the cytosol. L-cystathionine cysteine-lyase (deaminating; 2-oxobutanoate-forming) (EC 4.4.1.1), encoded by WS105_RS02860. KEGG R01001.
- Glycine + Acetaldehyde -> L-Threonine in the cytosol. L-threonine acetaldehyde-lyase (glycine-forming) (EC 4.1.2.5), no gene assigned. KEGG R00751.
- L-Threonine -> NH3 + 2-Oxobutyrate in the cytosol. L-threonine ammonia-lyase (2-oxobutanoate-forming) (EC 4.3.1.19), no gene assigned. KEGG R00996.
- Glycine + H+ + Succinyl-CoA -> CoA + CO2 + 5-Aminolevulinate in the cytosol. Succinyl-CoA:glycine C-succinyl-transferase(decarboxylating) (EC 2.3.1.37), no gene assigned. KEGG R00830.
- ATP + L-Aspartate -> ADP + 4-Phospho-L-aspartate in the cytosol. ATP:L-aspartate 4-phosphotransferase (EC 2.7.2.4), no gene assigned. KEGG R00480.
- NADPH + H+ + 4-Phospho-L-aspartate -> NADP + Phosphate + L-Aspartate4-semialdehyde in the cytosol. L-Aspartate-4-semialdehyde:NADP+ oxidoreductase (phosphorylating) (EC 1.2.1.11), no gene assigned. KEGG R02291.
- NH3 + Pyruvate -> L-Serine in the cytosol. L-serine ammonia-lyase (EC 4.2.1.13, 4.3.1.17, 4.3.1.19), no gene assigned. KEGG R00220.